One subsystem of bg11-EX_photon_e478.046-treatment_6h_39Context_Model (extrevaro/e-merlin), a genome-scale metabolic model of an organism or community that the file does not name: 14 reactions and 48 genes.
The model file names no subsystems; reactions are grouped by the subsystem or pathway that their identifiers have in BiGG, VMH, KEGG or MetaCyc, so a group may be only a fragment of its pathway.

1. O2 transport via diffusion (periplasm)
   O2 [periplasm] ⇌ O2 [cytosol]

2. Potassium transport in via proton symport (periplasm)
   H+ [periplasm] + Potassium [periplasm] → H+ [cytosol] + Potassium [cytosol]
   Genes: SGL_RS09315 and SGL_RS13035 and SGL_RS16795

3. Sulfate transport via ABC system (periplasm), EC 3.6.3.25
   H2O [cytosol] + ATP C10H12N5O13P3 [cytosol] + Sulfate [periplasm] → ADP C10H12N5O10P2 [cytosol] + H+ [cytosol] + Phosphate [cytosol] + Sulfate [cytosol]
   Genes: SGL_RS17140 and SGL_RS17150 and SGL_RS17155 and SGL_RS17160

4. Calcium (Ca+2) transport out via proton antiport (periplasm)
   H+ [periplasm] + Calcium [cytosol] → H+ [cytosol] + Calcium [periplasm]
   Genes: SGL_RS10015

5. Molybdate transport via ABC system (periplasm), EC 3.6.3.29
   H2O [cytosol] + ATP C10H12N5O13P3 [cytosol] + Molybdate [periplasm] → ADP C10H12N5O10P2 [cytosol] + H+ [cytosol] + Phosphate [cytosol] + Molybdate [cytosol]
   Genes: SGL_RS16430 and SGL_RS16435

6. Iron (II) transport via ABC system (periplasm)
   H2O [cytosol] + ATP C10H12N5O13P3 [cytosol] + Fe2+ [periplasm] → ADP C10H12N5O10P2 [cytosol] + H+ [cytosol] + Phosphate [cytosol] + Fe2+ [cytosol]
   Genes: SGL_RS05125

7. Iron (III) transport via ABC system (periplasm to cytoplasm), EC 3.6.3.30
   H2O [cytosol] + ATP C10H12N5O13P3 [cytosol] + Iron (Fe3+) [periplasm] → ADP C10H12N5O10P2 [cytosol] + H+ [cytosol] + Phosphate [cytosol] + Iron (Fe3+) [cytosol]
   Genes: (SGL_RS03245 and SGL_RS10355 and SGL_RS12585 and SGL_RS15495) or (SGL_RS09035 and SGL_RS09040 and SGL_RS09045 and SGL_RS10355)

8. Sodium transport out via proton antiport (cytoplasm to periplasm)
   H+ [periplasm] + Sodium [cytosol] ⇌ H+ [cytosol] + Sodium [periplasm]
   Genes: SGL_RS04015 or SGL_RS08850 or SGL_RS11825 or SGL_RS14155 or SGL_RS14400 or SGL_RS14920

9. Magnesium (Mg+2) ABC transporter (ubtake, periplasm), EC 3.6.3.2
   H2O [cytosol] + ATP C10H12N5O13P3 [cytosol] + Magnesium [periplasm] → ADP C10H12N5O10P2 [cytosol] + H+ [cytosol] + Phosphate [cytosol] + Magnesium [cytosol]
   Genes: SGL_RS06105 and SGL_RS13435

10. Phosphate transport via ABC system (uptake, periplasm), EC 3.6.3.27
   H2O [cytosol] + ATP C10H12N5O13P3 [cytosol] + Phosphate [periplasm] → ADP C10H12N5O10P2 [cytosol] + H+ [cytosol] + 2 Phosphate [cytosol]
   Genes: (SGL_RS08390 and SGL_RS08395 and SGL_RS08400 and SGL_RS08405) or (SGL_RS14180 and SGL_RS14185 and SGL_RS14190 and SGL_RS14195 and SGL_RS14200 and SGL_RS14205 and SGL_RS15060)

11. Zinc (Zn+2) ABC transporter, efflux (periplasm), EC 3.6.3.5
   H2O [cytosol] + ATP C10H12N5O13P3 [cytosol] + Zinc [cytosol] → ADP C10H12N5O10P2 [cytosol] + H+ [cytosol] + Phosphate [cytosol] + Zinc [periplasm]
   Genes: SGL_RS16085 or SGL_RS16100

12. Zinc (Zn+2) transport via ABC system (periplasm), EC 3.6.3.5
   H2O [cytosol] + ATP C10H12N5O13P3 [cytosol] + Zinc [periplasm] → ADP C10H12N5O10P2 [cytosol] + H+ [cytosol] + Phosphate [cytosol] + Zinc [cytosol]
   Genes: SGL_RS04620 and SGL_RS04625 and SGL_RS04630

13. Cobalt (Co+2) ABC transporter (periplasm)
   H2O [cytosol] + ATP C10H12N5O13P3 [cytosol] + Co2+ [cytosol] → ADP C10H12N5O10P2 [cytosol] + H+ [cytosol] + Phosphate [cytosol] + Co2+ [periplasm]
   Genes: SGL_RS16085 or (SGL_RS08060 and SGL_RS10365 and SGL_RS13290 and SGL_RS14425 and SGL_RS14430 and SGL_RS14435)

14. Cobalt II transport via ABC system periplasm I
   H2O [cytosol] + ATP C10H12N5O13P3 [cytosol] + Co2+ [periplasm] → ADP C10H12N5O10P2 [cytosol] + H+ [cytosol] + Phosphate [cytosol] + Co2+ [cytosol]
   Genes: SGL_RS08060 and SGL_RS10365 and SGL_RS13290 and SGL_RS14425 and SGL_RS14430 and SGL_RS14435

Genes: SGL_RS09315, SGL_RS13035, SGL_RS16795, SGL_RS17140, SGL_RS17150, SGL_RS17155, SGL_RS17160, SGL_RS16085, SGL_RS16100, SGL_RS08060, SGL_RS10365, SGL_RS13290, SGL_RS14425, SGL_RS14430, SGL_RS14435, SGL_RS10015, SGL_RS16430, SGL_RS16435, SGL_RS05125, SGL_RS03245, SGL_RS10355, SGL_RS12585, SGL_RS15495, SGL_RS09035, SGL_RS09040, SGL_RS09045, SGL_RS04015, SGL_RS08850, SGL_RS11825, SGL_RS14155, SGL_RS14400, SGL_RS14920, SGL_RS06105, SGL_RS13435, SGL_RS04620, SGL_RS04625, SGL_RS04630, SGL_RS08390, SGL_RS08395, SGL_RS08400, SGL_RS08405, SGL_RS14180, SGL_RS14185, SGL_RS14190, SGL_RS14195, SGL_RS14200, SGL_RS14205, SGL_RS15060

Subsystem: Inorganic Ion Transport and Metabolism